# Metabolic pathways - Corynebacterium freneyi (part 5 of 6)
KEGG pathway cfy01100
Organism: Corynebacterium freneyi (Prokaryotes > Bacteria > Actinomycetota > Corynebacterium)
Genes are placed on KEGG's reference pathway by orthology. The organism may not use every step.

Further reactions
L-4-Hydroxyphenylglycine + L-Arginine + L-Serine <=> Nocardicin G. 5 ATP + 3 L-4-Hydroxyphenylglycine + L-Arginine + L-Serine + H2O <=> 5 AMP + 5 Diphosphate + Nocardicin G + L-4-Hydroxyphenylglycyl-L-arginine (R10880). Catalysed by MbtH protein: I6L56_10230.
Adenosine <=> Inosine. Adenosine + H2O <=> Inosine + Ammonia (R01560, EC 3.5.4.4). Catalysed by adenosine deaminase: I6L56_10650; purine-nucleoside/S-methyl-5'-thioadenosine phosphorylase / adenosine deaminase: pgeF.
Inosine <=> Hypoxanthine. Inosine + Orthophosphate <=> Hypoxanthine + alpha-D-Ribose 1-phosphate (R01863, EC 2.4.2.1). Catalysed by purine-nucleoside/S-methyl-5'-thioadenosine phosphorylase / adenosine deaminase: pgeF.
Thiamin monophosphate <=> Thiamine. Thiamin monophosphate + H2O <=> Thiamine + Orthophosphate (R02135, EC 3.1.3.100). Catalysed by ribosome biogenesis GTPase / thiamine phosphate phosphatase: rsgA (I6L56_11075).
L-Threonine <=> 2-Oxobutanoate. L-Threonine <=> 2-Oxobutanoate + Ammonia (R00996, EC 4.3.1.19). Catalysed by threonine dehydratase: ilvA (I6L56_03875).
S-Adenosyl-L-homocysteine <=> S-Ribosyl-L-homocysteine. S-Adenosyl-L-homocysteine + H2O <=> S-Ribosyl-L-homocysteine + Adenine (R00194, EC 3.2.2.9). Catalysed by adenosylhomocysteine nucleosidase: I6L56_05575.
Ammonia <=> L-Glutamine. ATP + L-Glutamate + Ammonia <=> ADP + Orthophosphate + L-Glutamine (R00253, EC 6.3.1.2). Catalysed by glutamine synthetase: glnA (I6L56_04265), glnA (I6L56_04280), glnA (I6L56_04395).
(2R)-3-Sulfolactate <=> 3-Sulfopyruvate. (2R)-3-Sulfolactate + NAD+ <=> 3-Sulfopyruvate + NADH + H+ (R07136, EC 1.1.1.37). Catalysed by malate dehydrogenase: I6L56_11980.
N-Acetylornithine <=> L-Ornithine. N-Acetylornithine + L-Glutamate <=> L-Ornithine + N-Acetyl-L-glutamate (R02282, EC 2.3.1.35). Catalysed by glutamate N-acetyltransferase / amino-acid N-acetyltransferase: argJ.
Propanoyl-CoA <=> Propenoyl-CoA. Propanoyl-CoA + Oxygen <=> Propenoyl-CoA + Hydrogen peroxide (R12356, EC 1.3.3.6). Catalysed by acyl-CoA oxidase: I6L56_08750.
3-Oxopropanoate <=> Acetyl-CoA. 3-Oxopropanoate + CoA + NAD+ <=> Acetyl-CoA + CO2 + NADH + H+ (R00705, EC 1.2.1.18, 1.2.1.27). Catalysed by malonate-semialdehyde dehydrogenase (acetylating) / methylmalonate-semialdehyde dehydrogenase: I6L56_06530.
3-Oxopropanoate <=> Acetyl-CoA. 3-Oxopropanoate + CoA + NADP+ <=> Acetyl-CoA + CO2 + NADPH + H+ (R00706, EC 1.2.1.18). Catalysed by malonate-semialdehyde dehydrogenase (acetylating) / methylmalonate-semialdehyde dehydrogenase: I6L56_06530.
O-Phospho-L-homoserine <=> L-Threonine. O-Phospho-L-homoserine + H2O <=> L-Threonine + Orthophosphate (R01466, EC 4.2.3.1). Catalysed by threonine synthase: thrC (I6L56_04330).
N-Acylsphingosine <=> Sphingosine. N-Acylsphingosine + H2O <=> Fatty acid + Sphingosine (R01494, EC 3.5.1.23). Catalysed by neutral ceramidase: I6L56_01850.
L-Serine <=> Pyruvate. L-Serine <=> Pyruvate + Ammonia (R00220, EC 4.3.1.17, 4.3.1.19). Catalysed by L-serine dehydratase: I6L56_02255; threonine dehydratase: ilvA.
8-Amino-7-(carboxyamino)nonanoate <=> Dethiobiotin. 8-Amino-7-(carboxyamino)nonanoate + ATP <=> Dethiobiotin + ADP + Orthophosphate (R12934, EC 6.3.3.3). Catalysed by dethiobiotin synthetase: I6L56_03170, I6L56_03185.
L-Glutamate + L-Cysteine <=> gamma-L-Glutamyl-L-cysteine. ATP + L-Glutamate + L-Cysteine <=> ADP + Orthophosphate + gamma-L-Glutamyl-L-cysteine (R00894, EC 6.3.2.2). Catalysed by glutamate---cysteine ligase / carboxylate-amine ligase: I6L56_07400.
1D-myo-Inositol 3-phosphate <=> myo-Inositol. 1D-myo-Inositol 3-phosphate + H2O <=> myo-Inositol + Orthophosphate (R01187, EC 3.1.3.25). Catalysed by myo-inositol-1(or 4)-monophosphatase: I6L56_01980, I6L56_03675.
2-Oxo-2,3-dihydrofuran-5-acetate <=> 3-Oxoadipate. 2-Oxo-2,3-dihydrofuran-5-acetate + H2O <=> 3-Oxoadipate (R02991, EC 3.1.1.24). Catalysed by 3-oxoadipate enol-lactonase: pcaD (I6L56_05260).
1-Acyl-sn-glycerol 3-phosphate <=> Phosphatidate. Phosphatidate + CoA <=> 1-Acyl-sn-glycerol 3-phosphate + Acyl-CoA (R02241, EC 2.3.1.51). Catalysed by 1-acyl-sn-glycerol-3-phosphate acyltransferase: I6L56_04100.
1,2-Diacyl-sn-glycerol <=> Triacylglycerol. Triacylglycerol + CoA <=> 1,2-Diacyl-sn-glycerol + Acyl-CoA (R02251, EC 2.3.1.20). Catalysed by diacylglycerol O-acyltransferase / trehalose O-mycolyltransferase / mycolyltransferase Ag85: I6L56_07965.
(S)-1-Pyrroline-5-carboxylate <=> L-Proline. L-Proline + NAD+ <=> (S)-1-Pyrroline-5-carboxylate + NADH + H+ (R01248, EC 1.5.1.2). Catalysed by pyrroline-5-carboxylate reductase: proC.
Succinate semialdehyde <=> Succinate. Succinate semialdehyde + NAD+ + H2O <=> Succinate + NADH + H+ (R00713, EC 1.2.1.16). Catalysed by succinate-semialdehyde dehydrogenase / glutarate-semialdehyde dehydrogenase: I6L56_05340, I6L56_10735.
Succinate semialdehyde <=> Succinate. Succinate semialdehyde + NADP+ + H2O <=> Succinate + NADPH + H+ (R00714, EC 1.2.1.16, 1.2.1.79). Catalysed by succinate-semialdehyde dehydrogenase / glutarate-semialdehyde dehydrogenase: I6L56_05340, I6L56_10735.
Phosphatidate <=> CDP-diacylglycerol. CTP + Phosphatidate <=> Diphosphate + CDP-diacylglycerol (R01799, EC 2.7.7.41). Catalysed by phosphatidate cytidylyltransferase: I6L56_01445.
Fe-coproporphyrin III <=> Heme. Fe-coproporphyrin III + 2 S-Adenosyl-L-methionine <=> Heme + 2 CO2 + 2 5'-Deoxyadenosine + 2 L-Methionine (R12002, EC 1.3.98.6). Catalysed by AdoMet-dependent heme synthase: I6L56_11900.
L-Arogenate <=> L-Phenylalanine. L-Arogenate <=> L-Phenylalanine + H2O + CO2 (R00691, EC 4.2.1.51). Catalysed by prephenate dehydratase: pheA.
Hexadecanoic acid <=> Palmitoyl-CoA. ATP + Hexadecanoic acid + CoA <=> AMP + Palmitoyl-CoA + Diphosphate (R01280, EC 6.2.1.3). Catalysed by long-chain-fatty-acid---CoA ligase: I6L56_04730, I6L56_09640, I6L56_10875.
D-Ribose 5-phosphate <=> 5-Phospho-alpha-D-ribose 1-diphosphate. ATP + D-Ribose 5-phosphate <=> AMP + 5-Phospho-alpha-D-ribose 1-diphosphate (R01049, EC 2.7.6.1). Catalysed by ribose-phosphate pyrophosphokinase: I6L56_05480.
D-Ribose 5-phosphate + D-Glyceraldehyde 3-phosphate + L-Glutamine <=> Pyridoxal phosphate. D-Ribose 5-phosphate + D-Glyceraldehyde 3-phosphate + L-Glutamine <=> Pyridoxal phosphate + L-Glutamate + 3 H2O + Orthophosphate (R10089, EC 4.3.3.6). Catalysed by pyridoxal 5'-phosphate synthase pdxS subunit: pdxS (I6L56_02160); pyridoxal 5'-phosphate synthase pdxT subunit: pdxT (I6L56_02175).
2-Oxoadipate <=> Glutaryl-CoA. 2-Oxoadipate + CoA + NAD+ <=> Glutaryl-CoA + CO2 + NADH + H+ (R01933, EC 1.2.1.-). Catalysed by dihydrolipoyl dehydrogenase: lpdA.
Malonyl-[acyl-carrier protein] + Hexadecanoyl-[acp] <=> 3-Oxostearoyl-[acp]. Hexadecanoyl-[acp] + Malonyl-[acyl-carrier protein] <=> 3-Oxostearoyl-[acp] + Acyl-carrier protein + CO2 (R07762, EC 2.3.1.-). Catalysed by fatty acid synthase, bacteria type: I6L56_11760.
3-Oxostearoyl-[acp] <=> (3R)-3-Hydroxyoctadecanoyl-[acyl-carrier protein]. 3-Oxostearoyl-[acp] + NADPH + H+ <=> (3R)-3-Hydroxyoctadecanoyl-[acyl-carrier protein] + NADP+ (R07763, EC 1.1.1.100, 2.3.1.-). Catalysed by 3-oxoacyl-[acyl-carrier protein] reductase: I6L56_06810; fatty acid synthase, bacteria type: I6L56_11760.
(3R)-3-Hydroxyoctadecanoyl-[acyl-carrier protein] <=> (2E)-Octadecenoyl-[acp]. (3R)-3-Hydroxyoctadecanoyl-[acyl-carrier protein] <=> (2E)-Octadecenoyl-[acp] + H2O (R07764, EC 2.3.1.-). Catalysed by fatty acid synthase, bacteria type: I6L56_11760.
(2E)-Octadecenoyl-[acp] <=> Octadecanoyl-[acyl-carrier protein]. (2E)-Octadecenoyl-[acp] + NADH + H+ <=> Octadecanoyl-[acyl-carrier protein] + NAD+ (R07765, EC 2.3.1.-). Catalysed by fatty acid synthase, bacteria type: I6L56_11760.
CoA <=> Acyl-carrier protein. CoA + Apo-[acyl-carrier protein] <=> Adenosine 3',5'-bisphosphate + Acyl-carrier protein (R01625, EC 2.7.8.7). Catalysed by holo-[acyl-carrier protein] synthase: I6L56_11770; enterobactin synthetase component D / holo-[acyl-carrier protein] synthase: I6L56_01600.
Acyl-carrier protein <=> Pantetheine 4'-phosphate. Acyl-carrier protein + H2O <=> Pantetheine 4'-phosphate + Apo-[acyl-carrier protein] (R01623, EC 3.1.4.14). Catalysed by [acyl-carrier-protein] phosphodiesterase: I6L56_01595.
Hexadecanoyl-[acp] <=> Palmitoyl-CoA. Hexadecanoyl-[acp] + CoA <=> Palmitoyl-CoA + Acyl-carrier protein (R10700, EC 2.3.1.-). Catalysed by fatty acid synthase, bacteria type: I6L56_11760.
Acetoacetyl-CoA <=> Acetoacetate. Succinyl-CoA + Acetoacetate <=> Succinate + Acetoacetyl-CoA (R00410, EC 2.8.3.5). Catalysed by 3-oxoacid CoA-transferase subunit A: I6L56_10910; 3-oxoacid CoA-transferase subunit B: I6L56_10915.
Acetoacetyl-CoA <=> (S)-3-Hydroxybutanoyl-CoA. (S)-3-Hydroxybutanoyl-CoA + NADP+ <=> Acetoacetyl-CoA + NADPH + H+ (R01976, EC 1.1.1.157). Catalysed by 3-hydroxybutyryl-CoA dehydrogenase: I6L56_04830.
(S)-3-Hydroxybutanoyl-CoA <=> (R)-3-Hydroxybutanoyl-CoA (R03276, EC 5.1.2.3). Catalysed by 3-hydroxyacyl-CoA dehydrogenase / enoyl-CoA hydratase / 3-hydroxybutyryl-CoA epimerase: I6L56_07860.
Propanoyl-CoA <=> Propanoyl phosphate. Propanoyl-CoA + Orthophosphate <=> Propanoyl phosphate + CoA (R00921, EC 2.3.1.8). Catalysed by phosphate acetyltransferase: pta.
Fumarate <=> L-Aspartate. L-Aspartate <=> Fumarate + Ammonia (R00490, EC 4.3.1.1). Catalysed by aspartate ammonia-lyase: aspA (I6L56_02835).
L-Glutamate <=> L-Glutamine. L-Glutamine + H2O <=> L-Glutamate + Ammonia (R00256, EC 3.5.1.2, 6.3.5.5). Catalysed by glutaminase: glsA (I6L56_04370); carbamoyl-phosphate synthase large subunit: carB; carbamoyl-phosphate synthase small subunit: carA; phosphoribosylformylglycinamidine synthase subunit PurQ / glutaminase: purQ.
L-Glutamate <=> D-Glutamate (R00260, EC 5.1.1.3). Catalysed by glutamate racemase: murI (I6L56_11715).
L-Glutamate <=> (S)-1-Pyrroline-5-carboxylate. (S)-1-Pyrroline-5-carboxylate + NAD+ + 2 H2O <=> L-Glutamate + NADH + H+ (R00707, EC 1.2.1.88). Catalysed by RHH-type transcriptional regulator, proline utilization regulon repressor / proline dehydrogenase / delta 1-pyrroline-5-carboxylate dehydrogenase: I6L56_00365.
L-erythro-4-Hydroxyglutamate <=> L-1-Pyrroline-3-hydroxy-5-carboxylate. L-1-Pyrroline-3-hydroxy-5-carboxylate + NAD+ + 2 H2O <=> L-erythro-4-Hydroxyglutamate + NADH + H+ (R04444, EC 1.2.1.88). Catalysed by RHH-type transcriptional regulator, proline utilization regulon repressor / proline dehydrogenase / delta 1-pyrroline-5-carboxylate dehydrogenase: I6L56_00365.
L-erythro-4-Hydroxyglutamate <=> L-1-Pyrroline-3-hydroxy-5-carboxylate. L-1-Pyrroline-3-hydroxy-5-carboxylate + NADP+ + 2 H2O <=> L-erythro-4-Hydroxyglutamate + NADPH + H+ (R04445, EC 1.2.1.88). Catalysed by RHH-type transcriptional regulator, proline utilization regulon repressor / proline dehydrogenase / delta 1-pyrroline-5-carboxylate dehydrogenase: I6L56_00365.
L-erythro-4-Hydroxyglutamate <=> L-4-Hydroxyglutamate semialdehyde. L-erythro-4-Hydroxyglutamate + NADH + H+ <=> L-4-Hydroxyglutamate semialdehyde + NAD+ + H2O (R05051, EC 1.2.1.88). Catalysed by RHH-type transcriptional regulator, proline utilization regulon repressor / proline dehydrogenase / delta 1-pyrroline-5-carboxylate dehydrogenase: I6L56_00365.
Acetate <=> Acetyl adenylate. ATP + Acetate <=> Diphosphate + Acetyl adenylate (R00316, EC 6.2.1.1). Catalysed by acetyl-CoA synthetase: I6L56_07020.
Acetyl adenylate <=> Acetyl-CoA. Acetyl adenylate + CoA <=> AMP + Acetyl-CoA (R00236, EC 6.2.1.1). Catalysed by acetyl-CoA synthetase: I6L56_07020.
Acetaldehyde <=> Acetate. Acetaldehyde + NADP+ + H2O <=> Acetate + NADPH + H+ (R00711, EC 1.2.1.-). Catalysed by aldehyde dehydrogenase: I6L56_05580.
Acetyl phosphate <=> Acetate. Acetyl phosphate + H2O <=> Acetate + Orthophosphate (R00317, EC 3.6.1.7). Catalysed by acylphosphatase: I6L56_01255.
Pyruvate <=> (S)-Lactate. (S)-Lactate + NAD+ <=> Pyruvate + NADH + H+ (R00703, EC 1.1.1.27). Catalysed by L-lactate dehydrogenase: I6L56_08095.
Pyruvate <=> L-Cysteine. L-Cysteine + H2O <=> Hydrogen sulfide + Pyruvate + Ammonia (R00782, EC 4.4.1.13). Catalysed by cysteine-S-conjugate beta-lyase: I6L56_04820.
L-Cystine <=> Thiocysteine. L-Cystine + H2O <=> Pyruvate + Ammonia + Thiocysteine (R02408, EC 4.4.1.13). Catalysed by cysteine-S-conjugate beta-lyase: I6L56_04820.
D-Alanine <=> D-Alanyl-D-alanine. ATP + 2 D-Alanine <=> ADP + Orthophosphate + D-Alanyl-D-alanine (R01150, EC 6.3.2.4). Catalysed by D-alanine-D-alanine ligase: I6L56_01180.
Pyruvate <=> Mercaptopyruvate. Mercaptopyruvate + Thioredoxin <=> Hydrogen sulfide + Pyruvate + Thioredoxin disulfide (R03105, EC 2.8.1.2). Catalysed by thiosulfate/3-mercaptopyruvate sulfurtransferase: I6L56_06225, I6L56_07715.
Pyruvate <=> Acetate. Pyruvate + Ubiquinone + H2O <=> Acetate + Ubiquinol + CO2 (R03145, EC 1.2.5.1). Catalysed by pyruvate dehydrogenase (quinone): I6L56_07000.
L-Cysteine + [Enzyme]-cysteine <=> [Enzyme]-S-sulfanylcysteine. [Enzyme]-cysteine + L-Cysteine <=> [Enzyme]-S-sulfanylcysteine + L-Alanine (R07460, EC 2.8.1.7). Catalysed by cysteine desulfurase: I6L56_00635.
Phosphoenolpyruvate <=> Pyruvate. Nucleoside triphosphate + Pyruvate <=> NDP + Phosphoenolpyruvate (R02320, EC 2.7.1.40). Catalysed by pyruvate kinase: pyk, I6L56_08085.
Oxaloacetate <=> L-Aspartate. L-Aspartate + H2O + Oxygen <=> Oxaloacetate + Ammonia + Hydrogen peroxide (R00357, EC 1.4.3.16). Catalysed by L-aspartate oxidase: nadB.
2-Oxoglutarate <=> Succinyl-CoA. 2-Oxoglutarate + CoA + NAD+ <=> Succinyl-CoA + CO2 + NADH + H+ (R08549, EC 1.2.1.105). Catalysed by dihydrolipoyl dehydrogenase: lpdA; multifunctional 2-oxoglutarate metabolism enzyme: I6L56_00255.
D-Glutamate <=> D-Glutamine. D-Glutamine + H2O <=> D-Glutamate + Ammonia (R01579, EC 3.5.1.2). Catalysed by glutaminase: glsA; phosphoribosylformylglycinamidine synthase subunit PurQ / glutaminase: purQ.
2-Methylpropanoyl-CoA <=> 2-Methylprop-2-enoyl-CoA. 2-Methylpropanoyl-CoA + Acceptor <=> 2-Methylprop-2-enoyl-CoA + Reduced acceptor (R02661, EC 1.3.8.5, 1.3.8.7). Catalysed by acyl-CoA dehydrogenase: I6L56_07185; short-chain 2-methylacyl-CoA dehydrogenase: I6L56_10890.
2-Methylprop-2-enoyl-CoA <=> (S)-3-Hydroxyisobutyryl-CoA. 2-Methylprop-2-enoyl-CoA + H2O <=> (S)-3-Hydroxyisobutyryl-CoA (R04224, EC 4.2.1.17). Catalysed by enoyl-CoA hydratase: I6L56_06515; 3-hydroxyacyl-CoA dehydrogenase / enoyl-CoA hydratase / 3-hydroxybutyryl-CoA epimerase: I6L56_07860.
(S)-3-Hydroxyisobutyrate <=> (S)-Methylmalonate semialdehyde. (S)-3-Hydroxyisobutyrate + NAD+ <=> (S)-Methylmalonate semialdehyde + NADH + H+ (R05066, EC 1.1.1.31). Catalysed by 3-hydroxyisobutyrate dehydrogenase: mmsB (I6L56_06520).
(S)-Methylmalonate semialdehyde <=> Propanoyl-CoA. (S)-Methylmalonate semialdehyde + CoA + NAD+ <=> Propanoyl-CoA + CO2 + NADH + H+ (R00935, EC 1.2.1.27). Catalysed by malonate-semialdehyde dehydrogenase (acetylating) / methylmalonate-semialdehyde dehydrogenase: I6L56_06530.
2-Phenylacetamide <=> Phenylacetic acid. 2-Phenylacetamide + H2O <=> Phenylacetic acid + Ammonia (R02540, EC 3.5.1.4). Catalysed by amidase: I6L56_07285.
3-Fumarylpyruvate <=> Fumarate + Pyruvate. 3-Fumarylpyruvate + H2O <=> Fumarate + Pyruvate (R01085, EC 3.7.1.5). Catalysed by acylpyruvate hydrolase: I6L56_08255.
Mandelonitrile <=> Prunasin. Prunasin + H2O <=> Mandelonitrile + D-Glucose (R02558, EC 3.2.1.21). Catalysed by beta-glucosidase: I6L56_11920.
Prunasin <=> Amygdalin. Prunasin + D-Glucose <=> Amygdalin + H2O (R02985, EC 3.2.1.21). Catalysed by beta-glucosidase: I6L56_11920.
Quercetin <=> Isoquercitrin. Isoquercitrin + H2O <=> Quercetin + beta-D-Glucose (R13065, EC 3.2.1.21). Catalysed by beta-glucosidase: I6L56_11920.
D-Fructose 6-phosphate <=> D-Fructose 1,6-bisphosphate. Diphosphate + D-Fructose 6-phosphate <=> Orthophosphate + D-Fructose 1,6-bisphosphate (R00764, EC 2.7.1.90). Catalysed by ATP-dependent phosphofructokinase / diphosphate-dependent phosphofructokinase: I6L56_00715.
GTP <=> Guanosine 3'-diphosphate 5'-triphosphate. ATP + GTP <=> AMP + Guanosine 3'-diphosphate 5'-triphosphate (R00429, EC 2.7.6.5). Catalysed by GTP diphosphokinase / guanosine-3',5'-bis(diphosphate) 3'-diphosphatase: I6L56_02230.
Guanosine 3'-diphosphate 5'-triphosphate <=> Guanosine 3',5'-bis(diphosphate). Guanosine 3'-diphosphate 5'-triphosphate + H2O <=> Guanosine 3',5'-bis(diphosphate) + Orthophosphate (R03409, EC 3.6.1.11, 3.6.1.40). Catalysed by exopolyphosphatase / guanosine-5'-triphosphate,3'-diphosphate pyrophosphatase: I6L56_05385, I6L56_09685.
Guanosine 3',5'-bis(diphosphate) <=> GDP. Guanosine 3',5'-bis(diphosphate) + H2O <=> GDP + Diphosphate (R00336, EC 3.1.7.2). Catalysed by GTP diphosphokinase / guanosine-3',5'-bis(diphosphate) 3'-diphosphatase: I6L56_02230.
GDP <=> GTP. GTP + Pyruvate <=> GDP + Phosphoenolpyruvate (R00430, EC 2.7.1.40). Catalysed by pyruvate kinase: pyk, I6L56_08085.
GTP <=> 3',5'-Cyclic GMP. GTP <=> 3',5'-Cyclic GMP + Diphosphate (R00434, EC 4.6.1.1). Catalysed by adenylate cyclase: I6L56_09465.
Guanosine <=> Guanine. Guanosine + H2O <=> Guanine + D-Ribose (R01677, EC 3.2.2.1). Catalysed by purine nucleosidase: I6L56_07625.
Xanthosine <=> Xanthine. Xanthosine + H2O <=> Xanthine + D-Ribose (R02143, EC 3.2.2.1). Catalysed by purine nucleosidase: I6L56_07625.
dGTP <=> dGMP. dGTP + H2O <=> dGMP + Diphosphate (R01855, EC 3.6.1.-). Catalysed by XTP/dITP diphosphohydrolase: I6L56_11730.
dGTP <=> Deoxyguanosine. dGTP + H2O <=> Deoxyguanosine + Triphosphate (R01856, EC 3.1.5.1). Catalysed by dGTPase: I6L56_04625.
Dihydrofolate <=> Folate. Dihydrofolate + NAD+ <=> Folate + NADH + H+ (R02235, EC 1.5.1.3). Catalysed by dihydrofolate reductase: I6L56_10695.
Folate <=> Tetrahydrofolate. Tetrahydrofolate + 2 NAD+ <=> Folate + 2 NADH + 2 H+ (R00937, EC 1.5.1.3). Catalysed by dihydrofolate reductase: I6L56_10695.
Tetrahydrofolate <=> 10-Formyltetrahydrofolate. 10-Formyltetrahydrofolate + H2O <=> Formate + Tetrahydrofolate (R00944, EC 3.5.1.10). Catalysed by formyltetrahydrofolate deformylase: purU (I6L56_09615).
Tetrahydrofolate <=> 10-Formyltetrahydrofolate. L-Methionyl-tRNA + 10-Formyltetrahydrofolate <=> Tetrahydrofolate + N-Formylmethionyl-tRNA (R03940, EC 2.1.2.9). Catalysed by methionyl-tRNA formyltransferase: fmt (I6L56_02445).
Tetrahydrofolate <=> 5,10-Methenyltetrahydrofolate. 5'-Phosphoribosylglycinamide + 5,10-Methenyltetrahydrofolate + H2O <=> 5'-Phosphoribosyl-N-formylglycinamide + Tetrahydrofolate (R04326, EC 2.1.2.2). Catalysed by phosphoribosylglycinamide formyltransferase 1: purN.
Folate <=> Tetrahydrofolate. Tetrahydrofolate + 2 NADP+ <=> Folate + 2 NADPH + 2 H+ (R00940, EC 1.5.1.3). Catalysed by dihydrofolate reductase: I6L56_10695.
Dihydrofolate <=> Folate. Dihydrofolate + NADP+ <=> Folate + NADPH + H+ (R02236, EC 1.5.1.3). Catalysed by dihydrofolate reductase: I6L56_10695.
L-Methionine <=> Methanethiol. O-Acetyl-L-homoserine + Methanethiol <=> L-Methionine + Acetate (R00651, EC 2.5.1.49). Catalysed by O-acetylhomoserine (thiol)-lyase: I6L56_06955, I6L56_10585, I6L56_12300.
Thiosulfate <=> Sulfite. Thiosulfate + Cyanide ion <=> Sulfite + Thiocyanate (R01931, EC 2.8.1.1). Catalysed by thiosulfate/3-mercaptopyruvate sulfurtransferase: I6L56_06225, I6L56_07715.
Adenylyl sulfate <=> P1,P4-Bis(5'-adenosyl)tetraphosphate. Adenylyl sulfate + ATP <=> Sulfate + P1,P4-Bis(5'-adenosyl)tetraphosphate (R01618, EC 2.7.7.53). Catalysed by ATP adenylyltransferase: I6L56_02135.
AMP <=> Adenine. AMP + H2O <=> Adenine + D-Ribose 5-phosphate (R00182, EC 3.2.2.4). Catalysed by AMP nucleosidase: I6L56_09100.
Adenosine <=> Adenine. Adenosine + H2O <=> Adenine + D-Ribose (R01245, EC 3.2.2.1). Catalysed by purine nucleosidase: I6L56_07625.
Adenosine <=> Adenine. Adenosine + Orthophosphate <=> Adenine + alpha-D-Ribose 1-phosphate (R01561, EC 2.4.2.1). Catalysed by purine-nucleoside/S-methyl-5'-thioadenosine phosphorylase / adenosine deaminase: pgeF.
AMP <=> Adenine. AMP + Diphosphate <=> Adenine + 5-Phospho-alpha-D-ribose 1-diphosphate (R00190, EC 2.4.2.7). Catalysed by adenine phosphoribosyltransferase: I6L56_02225.
P1,P4-Bis(5'-adenosyl)tetraphosphate <=> ADP. ADP + ATP <=> Orthophosphate + P1,P4-Bis(5'-adenosyl)tetraphosphate (R00126, EC 2.7.7.53). Catalysed by ATP adenylyltransferase: I6L56_02135.
ATP <=> 3',5'-Cyclic AMP. ATP <=> 3',5'-Cyclic AMP + Diphosphate (R00089, EC 4.6.1.1). Catalysed by adenylate cyclase: I6L56_09465.
dATP <=> dADP. dATP + Pyruvate <=> dADP + Phosphoenolpyruvate (R01138, EC 2.7.1.40). Catalysed by pyruvate kinase: pyk, I6L56_08085.
dADP <=> dAMP. ATP + dAMP <=> ADP + dADP (R01547, EC 2.7.4.3). Catalysed by adenylate kinase: I6L56_10255.
Deoxyadenosine <=> Deoxyinosine. Deoxyadenosine + H2O <=> Deoxyinosine + Ammonia (R02556, EC 3.5.4.4). Catalysed by adenosine deaminase: I6L56_10650.
Methanesulfonic acid <=> Sulfite. Methanesulfonic acid + Reduced FMN + Oxygen <=> FMN + Sulfite + H2O + Formaldehyde (R10206, EC 1.14.14.34, 1.14.14.5). Catalysed by FMN reductase: I6L56_02265.
Cob(I)yrinate a,c diamide <=> Adenosyl cobyrinate a,c diamide. Cob(I)yrinate a,c diamide + ATP <=> Adenosyl cobyrinate a,c diamide + Triphosphate (R05220, EC 2.5.1.17). Catalysed by cob(I)alamin adenosyltransferase: I6L56_06505; cob(I)alamin adenosyltransferase: cobO.
1-(5'-Phosphoribosyl)-5-amino-4-imidazolecarboxamide <=> 5-Amino-4-imidazolecarboxyamide. 1-(5'-Phosphoribosyl)-5-amino-4-imidazolecarboxamide + Diphosphate <=> 5-Amino-4-imidazolecarboxyamide + 5-Phospho-alpha-D-ribose 1-diphosphate (R04378, EC 2.4.2.7). Catalysed by adenine phosphoribosyltransferase: I6L56_02225.
Inosine <=> Hypoxanthine. Inosine + H2O <=> Hypoxanthine + D-Ribose (R01770, EC 3.2.2.1). Catalysed by purine nucleosidase: I6L56_07625.
IMP <=> GMP. IMP + Ammonia + NADP+ <=> GMP + NADPH + H+ (R01134, EC 1.7.1.7). Catalysed by GMP reductase: I6L56_04910.
Dimethylallyl diphosphate <=> tRNA containing 6-isopentenyladenosine. Dimethylallyl diphosphate + tRNA adenine <=> Diphosphate + tRNA containing 6-isopentenyladenosine (R01122, EC 2.5.1.75). Catalysed by tRNA dimethylallyltransferase: miaA (I6L56_01760).
3-Methyl-2-oxobutanoic acid <=> L-Valine. L-Valine + Pyruvate <=> 3-Methyl-2-oxobutanoic acid + L-Alanine (R01215, EC 2.6.1.66). Catalysed by alanine-synthesizing transaminase: I6L56_07780.
2-Oxobutanoate <=> Propanoyl-CoA. 2 Oxidized ferredoxin + 2-Oxobutanoate + CoA <=> 2 Reduced ferredoxin + Propanoyl-CoA + CO2 + 2 H+ (R01199, EC 1.2.7.1). Catalysed by pyruvate ferredoxin oxidoreductase alpha subunit: I6L56_12255; pyruvate ferredoxin oxidoreductase beta subunit: I6L56_12260; pyruvate ferredoxin oxidoreductase gamma subunit: I6L56_12250.
D-Fructose <=> D-Fructose 6-phosphate. ATP + D-Fructose <=> ADP + D-Fructose 6-phosphate (R00760, EC 2.7.1.4). Catalysed by fructokinase: I6L56_07205.
D-Fructose 1-phosphate <=> Glycerone phosphate. D-Fructose 1-phosphate <=> Glycerone phosphate + D-Glyceraldehyde (R02568, EC 4.1.2.13). Catalysed by fructose-bisphosphate aldolase, class I: I6L56_07735.
D-Fructose 1-phosphate <=> D-Fructose 1,6-bisphosphate. ATP + D-Fructose 1-phosphate <=> ADP + D-Fructose 1,6-bisphosphate (R13203, EC 2.7.1.56). Catalysed by 1-phosphofructokinase: I6L56_01805.
D-Fructose <=> D-Fructose 1-phosphate. Protein N(pi)-phospho-L-histidine + D-Fructose <=> Protein histidine + D-Fructose 1-phosphate (R03232, EC 2.7.1.202). Catalysed by fructose PTS system EIIBC or EIIC component: I6L56_01800.
alpha-D-Glucose <=> beta-D-Glucose (R01602, EC 5.1.3.3). Catalysed by aldose 1-epimerase: I6L56_01625.
beta-D-Glucose <=> beta-D-Glucose 6-phosphate. ATP + beta-D-Glucose <=> ADP + beta-D-Glucose 6-phosphate (R01600, EC 2.7.1.2). Catalysed by glucokinase: I6L56_04105.
beta-D-Glucose <=> beta-D-Glucose 6-phosphate. Polyphosphate + beta-D-Glucose <=> Polyphosphate + beta-D-Glucose 6-phosphate (R02187, EC 2.7.1.63). Catalysed by polyphosphate glucokinase: I6L56_01975.
CTP <=> CMP. CTP + H2O <=> CMP + Diphosphate (R00515, EC 3.6.1.-). Catalysed by nucleoside triphosphate pyrophosphatase: I6L56_06215.
dCTP <=> dUTP. dCTP + H2O <=> dUTP + Ammonia (R02325, EC 3.5.4.13). Catalysed by dCTP deaminase: dcd (I6L56_07795).
dUDP <=> dUMP. ATP + dUMP <=> ADP + dUDP (R02098, EC 2.7.4.9). Catalysed by dTMP kinase: I6L56_11005.
L-Serine <=> Dehydroalanine. L-Serine <=> Dehydroalanine + H2O (R00590, EC 4.3.1.17). Catalysed by L-serine dehydratase: I6L56_02255.
L-Serine <=> 5,10-Methylenetetrahydromethanopterin. L-Serine + 5,6,7,8-Tetrahydromethanopterin <=> 5,10-Methylenetetrahydromethanopterin + Glycine + H2O (R09099, EC 2.1.2.1). Catalysed by glycine hydroxymethyltransferase: I6L56_05280.
Uroporphyrinogen I <=> Coproporphyrinogen I. Uroporphyrinogen I <=> Coproporphyrinogen I + 4 CO2 (R04972, EC 4.1.1.37). Catalysed by uroporphyrinogen decarboxylase: hemE.
Protoporphyrin <=> Magnesium protoporphyrin. ATP + Protoporphyrin + Magnesium cation + H2O <=> ADP + Orthophosphate + Magnesium protoporphyrin + 2 H+ (R03877, EC 6.6.1.1). Catalysed by magnesium chelatase subunit I: I6L56_01515.
Heme <=> Heme O. Heme + H2O + trans,trans-Farnesyl diphosphate <=> Heme O + Diphosphate (R07411, EC 2.5.1.141). Catalysed by heme o synthase: I6L56_02555.
Heme O <=> Heme A. Heme O + H2O + 2 Acceptor <=> Heme A + 2 Reduced acceptor (R07412, EC 1.17.99.9). Catalysed by heme a synthase: I6L56_02565.
Heme <=> Biliverdin. Heme + 6 Reduced ferredoxin + 3 Oxygen + 6 H+ <=> Biliverdin + Fe2+ + CO + 6 Oxidized ferredoxin + 3 H2O (R11579, EC 1.14.15.20). Catalysed by heme oxygenase (biliverdin-producing, ferredoxin): I6L56_08845.
Hydroxyproline <=> L-1-Pyrroline-3-hydroxy-5-carboxylate. Hydroxyproline + NAD+ <=> L-1-Pyrroline-3-hydroxy-5-carboxylate + NADH + H+ (R03291, EC 1.5.1.2). Catalysed by pyrroline-5-carboxylate reductase: proC.
Hydroxyproline <=> L-1-Pyrroline-3-hydroxy-5-carboxylate. Hydroxyproline + NADP+ <=> L-1-Pyrroline-3-hydroxy-5-carboxylate + NADPH + H+ (R03293, EC 1.5.1.2). Catalysed by pyrroline-5-carboxylate reductase: proC.
alpha-D-Ribose 1-phosphate <=> D-Ribose 5-phosphate (R01057, EC 5.4.2.2). Catalysed by phosphoglucomutase: pgm.
UMP <=> UTP. UTP + H2O <=> UMP + Diphosphate (R00662, EC 3.6.1.-). Catalysed by nucleoside triphosphate pyrophosphatase: I6L56_06215.
UMP <=> Uracil. UMP + Diphosphate <=> Uracil + 5-Phospho-alpha-D-ribose 1-diphosphate (R00966, EC 2.4.2.9). Catalysed by uracil phosphoribosyltransferase: upp (I6L56_10670); pyrimidine operon attenuation protein / uracil phosphoribosyltransferase: pyrR (I6L56_02380).
Thiamin diphosphate <=> Thiamin monophosphate. Thiamin diphosphate + H2O <=> Thiamin monophosphate + Orthophosphate (R00615, EC 3.6.1.-). Catalysed by ribosome biogenesis GTPase / thiamine phosphate phosphatase: rsgA.
Thiamin diphosphate <=> Thiamin triphosphate. Thiamin diphosphate + ADP <=> Thiamin triphosphate + AMP (R11319, EC 2.7.4.3). Catalysed by adenylate kinase: I6L56_10255.
Inositol 1-phosphate <=> myo-Inositol. Inositol 1-phosphate + H2O <=> myo-Inositol + Orthophosphate (R01185, EC 3.1.3.25). Catalysed by myo-inositol-1(or 4)-monophosphatase: I6L56_01980, I6L56_03675.
1-Phosphatidyl-D-myo-inositol <=> Phosphatidyl-myo-inositol monomannoside. GDP-D-mannose + 1-Phosphatidyl-D-myo-inositol <=> GDP + Phosphatidyl-myo-inositol monomannoside (R12038, EC 2.4.1.345). Catalysed by phosphatidyl-myo-inositol alpha-mannosyltransferase: I6L56_02150.
Triacylated phosphatidyl-myo-inositol monomannoside <=> Triacylated phosphatidyl-myo-inositol dimannoside. GDP-D-mannose + Triacylated phosphatidyl-myo-inositol monomannoside <=> GDP + Triacylated phosphatidyl-myo-inositol dimannoside (R12041, EC 2.4.1.346). Catalysed by phosphatidyl-myo-inositol dimannoside synthase: I6L56_04120.
Phosphatidyl-myo-inositol monomannoside <=> Phosphatidyl-myo-inositol dimannoside. GDP-D-mannose + Phosphatidyl-myo-inositol monomannoside <=> GDP + Phosphatidyl-myo-inositol dimannoside (R12040, EC 2.4.1.346). Catalysed by phosphatidyl-myo-inositol dimannoside synthase: I6L56_04120.
2-Polyprenyl-6-methoxy-1,4-benzoquinone <=> 2-Polyprenyl-3-methyl-6-methoxy-1,4-benzoquinone. 2-Polyprenyl-6-methoxy-1,4-benzoquinone + S-Adenosyl-L-methionine <=> 2-Polyprenyl-3-methyl-6-methoxy-1,4-benzoquinone + S-Adenosyl-L-homocysteine (R08774). Catalysed by demethylmenaquinone methyltransferase / 2-methoxy-6-polyprenyl-1,4-benzoquinol methylase: I6L56_09860.
Links Ubiquinol and Ubiquinone. 2 Ubiquinol + Oxygen + 4 H+ <=> 2 Ubiquinone + 2 H2O + 4 H+ (R11325, EC 7.1.1.7). Catalysed by cytochrome bd ubiquinol oxidase subunit I: I6L56_06620; cytochrome bd ubiquinol oxidase subunit II: cydB (I6L56_06625).
meso-2,6-Diaminoheptanedioate <=> UDP-N-acetylmuramoyl-L-alanyl-gamma-D-glutamyl-meso-2,6-diaminopimelate. ATP + UDP-N-acetylmuramoyl-L-alanyl-D-glutamate + meso-2,6-Diaminoheptanedioate <=> ADP + Orthophosphate + UDP-N-acetylmuramoyl-L-alanyl-gamma-D-glutamyl-meso-2,6-diaminopimelate (R02788, EC 6.3.2.13). Catalysed by UDP-N-acetylmuramoyl-L-alanyl-D-glutamate--2,6-diaminopimelate ligase: I6L56_04015.
